Pathway: Other types of O-glycan biosynthesis - Bradyrhizobium sp. ORS 278
KEGG pathway bra00514
Organism: Bradyrhizobium sp. ORS 278 (Prokaryotes > Bacteria > Alphaproteobacteria > Bradyrhizobium)
Derived from the reference map by orthology, which does not show that the pathway is active here.
Class: Metabolism > Glycan biosynthesis and metabolism

Reactions:
* Dolichyl phosphate D-mannose + [Protein]-L-serine <=> Dolichyl phosphate + G13027 (R07620, EC 2.4.1.109). Catalysed by dolichyl-phosphate-mannose-protein mannosyltransferase: BRADO1891.
